succinate to cytochrome bd oxidase electron transfer in an organism or community that the file does not name
Subsystem of GCA_000012845.1 (dienerlab/2026_strain_course), a genome-scale metabolic model of an organism or community that the file does not name. It holds 7 reactions and 1 gene.

reaction | equation | compartment | EC | gene rule | PMID
rxn08527_c0: fumarate reductase | Fumarate + Menaquinol 8 → Succinate + Menaquinone 8 | cytosol | 1.3.5.1 | CP000140_1_3053 | -
rxn09272_c0: fumarate reductase complex (i.e. FRD, involved in anaerobic respiration, repressed in aerobic respiration) | Succinate + Ubiquinone-8 → Fumarate + Ubiquinol-8 | cytosol | 1.3.5.1 | CP000140_1_3053 | -
rxn08528_c0: fumarate reductase | Fumarate + 2-Demethylmenaquinol 8 → Succinate + 2-Demethylmenaquinone 8 | cytosol | 1.3.5.1 | CP000140_1_3053 | -
rxn09417_c0: Succinic dehydrogenase | Succinate + Ubiquinone-6 → Fumarate + Ubiquinol-6 | cytosol | 1.3.5.1 | CP000140_1_3053 | -
rxn10619_c0: fumarate reductase | Fumarate + Menaquinol6 → Succinate + Menaquinone6 | cytosol | 1.3.5.1 | CP000140_1_3053 | -
rxn13706_c0: succinate dehydrogenase (menaquinol 7:0 proton) | Fumarate [cytosol] + mql7 [extracellular space] ⇌ Succinate [cytosol] + Menaquinone 7 [extracellular space] | several | 1.3.5.1 | CP000140_1_3053 | -
rxn13707_c0: succinate dehydrogenase (methylmenaquinol 7: 0proton) | Fumarate [cytosol] + methymenaquinol 7 [extracellular space] → Succinate [cytosol] + methylmenaquinone 7 [extracellular space] | several | 1.3.5.1 | CP000140_1_3053 | -